One subsystem of 1946696.0 (lanl/friendlyNets), a genome-scale metabolic model of Lachnoclostridium sp. UBA6475: 15 reactions and 30 genes.
The model file names no subsystems; reactions are grouped by the subsystem or pathway that their identifiers have in BiGG, VMH, KEGG or MetaCyc, so a group may be only a fragment of its pathway.

reaction | equation | compartment | EC | gene rule | PMID
ATP:oxaloacetate carboxy-lyase (transphosphorylating;phosphoenolpyruvate-forming) | Oxaloacetate + ATP → CO2 + Phosphoenolpyruvate + ADP | cytosol | 4.1.1.49 | WP_065552000.1 | -
2-phospho-D-glycerate hydro-lyase (phosphoenolpyruvate-forming) | 2-Phospho-D-glycerate ⇌ H2O + Phosphoenolpyruvate | cytosol | 4.2.1.11 | WP_065548100.1 | -
Salicin 6-phosphate glucohydrolase | H2O + Salicin-6P → beta-D-Glucose 6-phosphate + Saligenin | cytosol | 3.2.1.86 | WP_022201800.1 or WP_065550592.1 or WP_065549112.1 or WP_236945791.1 or WP_065547664.1 or WP_065549031.1 or WP_065549030.1 or WP_236946141.1 | -
beta-D-Glucose 6-phosphate ketol-isomerase | beta-D-Glucose 6-phosphate ⇌ D-fructose-6-phosphate | cytosol | 5.3.1.9 | WP_065549009.1 | -
D-Glyceraldehyde-3-phosphate:NAD+ oxidoreductase(phosphorylating) | NAD + Phosphate + Glyceraldehyde3-phosphate ⇌ 1,3-Bisphospho-D-glycerate + NADH + H+ | cytosol | 1.2.1.12, 1.2.1.59 | WP_002584463.1 | -
ATP:3-phospho-D-glycerate 1-phosphotransferase | ATP + 3-Phosphoglycerate ⇌ ADP + 1,3-Bisphospho-D-glycerate | cytosol | 2.7.2.3 | WP_065550853.1 | -
(S)-Lactate:NAD+ oxidoreductase | NAD + L-Lactate ⇌ NADH + Pyruvate + H+ | cytosol | 1.1.1.27 | WP_065550491.1 | -
ATP:pyruvate 2-O-phosphotransferase | ATP + Pyruvate → ADP + Phosphoenolpyruvate + H+ | cytosol | 2.7.1.40 | WP_065550308.1 | -
pyruvate:thiamin diphosphate acetaldehydetransferase (decarboxylating) | Pyruvate + TPP + H+ → 2-Hydroxyethyl-ThPP + CO2 | cytosol | 1.2.4.1, 2.2.1.6, 4.1.1.1 | WP_002569358.1 and WP_065550080.1 | -
D-glyceraldehyde-3-phosphate aldose-ketose-isomerase | Glyceraldehyde3-phosphate ⇌ Glycerone-phosphate | cytosol | 5.3.1.1 | WP_065549826.1 or WP_065550854.1 or WP_065549917.1 | -
Arbutin 6-phosphate glucohydrolase | H2O + Arbutin-6P → Quinol + beta-D-Glucose 6-phosphate | cytosol | 3.2.1.86 | WP_022201800.1 or WP_065550592.1 or WP_065549112.1 or WP_236945791.1 or WP_065547664.1 or WP_065549031.1 or WP_065549030.1 or WP_236946141.1 | -
2-Phospho-D-glycerate 2,3-phosphomutase | 2-Phospho-D-glycerate ⇌ 3-Phosphoglycerate | cytosol | 5.4.2.1, 5.4.2.11, 5.4.2.12 | WP_022201234.1 | -
Ethanol:NAD+ oxidoreductase | Ethanol + NAD ⇌ NADH + H+ + Acetaldehyde | cytosol | 1.1.1.1, 1.1.1.71 | WP_065548364.1 or WP_065547255.1 or WP_065549340.1 or WP_065550175.1 or WP_065548819.1 or WP_065551153.1 | -
Acetaldehyde:NADP+ oxidoreductase | H2O + NADP + Acetaldehyde ⇌ NADPH + Acetate + 2 H+ | cytosol | 1.2.1.3, 1.2.1.4, 1.2.1.5 | WP_236946083.1 | -
D-glucose 1-epimerase | D-Glucose ⇌ beta-D-Glucose | cytosol | 5.1.3.3 | WP_250645082.1 or WP_065547285.1 | -

Subsystem: Glycolysis / Gluconeogenesis